1A01_fsa_assembly_RAST_fbamodel_SEED_model (ashi198/FBA_analysis): Phenylalanine metabolism
Organism: an organism or community that the file does not name
8 reactions and 15 genes.
The model file names no subsystems; reactions are grouped by the subsystem or pathway that their identifiers have in BiGG, VMH, KEGG or MetaCyc, so a group may be only a fragment of its pathway.

reaction | equation | compartment | EC | gene rule | PMID
acetaldehyde:NAD+ oxidoreductase (CoA-acetylating) | NAD + CoA + Acetaldehyde <=> NADH + Acetyl-CoA + H+ | cytosol_0 | 1.2.1.10 | 1A01.fsa_assembly.RAST.CDS.1735 or (1A01.fsa_assembly.RAST.CDS.1735 or 1A01.fsa_assembly.RAST.CDS.987 or 1A01.fsa_assembly.RAST.CDS.3468) | -
L Phenylalanine tetrahydrobiopterin oxygen oxidoreductase 4 hydroxylating | O2 + L-Phenylalanine + Tetrahydrobiopterin => H2O + L-Tyrosine + Dihydrobiopterin | cytosol_0 | 1.14.16.1 | 1A01.fsa_assembly.RAST.CDS.3272 | -
2 Hydroxy 6 oxonona 2 4 diene 1 9 dioate succinylhydrolase | H2O + 2-Hydroxy-6-oxonona-2,4-diene-1,9-dioate => Succinate + H+ + Oxopent-4-enoate | cytosol_0 | 3.7.1.-, 3.7.1.14 | 1A01.fsa_assembly.RAST.CDS.1193 | -
2-oxopent-4-enoate hydratase | H2O + Oxopent-4-enoate => 4-Hydroxy-2-oxovalerate | cytosol_0 | 4.2.1.80 | 1A01.fsa_assembly.RAST.CDS.821 or 1A01.fsa_assembly.RAST.CDS.898 | -
2-hydroxy-6-ketononotrienedioate hydrolase | H2O + 2-Hydroxy-6-ketononatrienedioate => H+ + Fumarate + Oxopent-4-enoate | cytosol_0 | 3.7.1.-, 3.7.1.14 | 1A01.fsa_assembly.RAST.CDS.1193 | -
(S)-3-hydroxyacyl-CoA:NAD+ oxidoreductase | NAD + 4 H+ + (3S)-3-Hydroxyadipyl-CoA <=> NADH + 3-Oxoadipyl-CoA | cytosol_0 | 1.1.1.157, 1.1.1.35 | 1A01.fsa_assembly.RAST.CDS.3679 or 1A01.fsa_assembly.RAST.CDS.4787 | -
L-Phenylalanine:2-oxoglutarate aminotransferase | 2-Oxoglutarate + L-Phenylalanine <=> L-Glutamate + Phenylpyruvate | cytosol_0 | 2.6.1.1, 2.6.1.5, 2.6.1.57 | (1A01.fsa_assembly.RAST.CDS.3910 or 1A01.fsa_assembly.RAST.CDS.1984) or (1A01.fsa_assembly.RAST.CDS.3241 or 1A01.fsa_assembly.RAST.CDS.287 or 1A01.fsa_assembly.RAST.CDS.4535) | -
Phenylpyruvate:oxygen oxidoreductase (hydroxylating,decarboxylating) | O2 + Phenylpyruvate => CO2 + 2-Hydroxyphenylacetate | cytosol_0 | 1.13.11.27 | 1A01.fsa_assembly.RAST.CDS.3280 | -